Pathway: Benzoate degradation - Sulfitobacter sp. TCYB15
KEGG pathway suly00362
Organism: Sulfitobacter sp. TCYB15 (Prokaryotes > Bacteria > Alphaproteobacteria > Sulfitobacter)
Genes are placed on KEGG's reference pathway by orthology. The organism may not use every step.
Only part of this genome's gene assignments is listed here.
Class: Metabolism > Xenobiotics biodegradation and metabolism

Reactions:
2-Oxo-2,3-dihydrofuran-5-acetate => 3-Oxoadipate. 2-Oxo-2,3-dihydrofuran-5-acetate + H2O <=> 3-Oxoadipate (R02991, EC 3.1.1.24). Catalysed by 3-oxoadipate enol-lactonase: pcaD (ABM428_12475).
Cyclohexane-1-carboxylate => trans-4-Hydroxycyclohexanecarboxylate. Cyclohexane-1-carboxylate + 2 Reduced ferredoxin + Oxygen + 2 H+ <=> trans-4-Hydroxycyclohexanecarboxylate + 2 Oxidized ferredoxin + H2O (R13327, EC 1.14.15.40). Catalysed by 3-phenylpropionate/trans-cinnamate dioxygenase ferredoxin reductase component: ABM428_02900.
3-Oxoadipyl-CoA => Succinyl-CoA + Acetyl-CoA. Succinyl-CoA + Acetyl-CoA <=> CoA + 3-Oxoadipyl-CoA (R00829, EC 2.3.1.16, 2.3.1.174). Catalysed by acetyl-CoA acyltransferase: ABM428_16645; 3-oxoadipyl-CoA thiolase: pcaF (ABM428_01285).
3,4-Dihydroxybenzoate => 3-Carboxy-cis,cis-muconate. 3,4-Dihydroxybenzoate + Oxygen <=> 3-Carboxy-cis,cis-muconate (R01631, EC 1.13.11.3). Catalysed by protocatechuate 3,4-dioxygenase, alpha subunit: pcaG (ABM428_06145); protocatechuate 3,4-dioxygenase, beta subunit: pcaH (ABM428_06150).
3-Carboxy-cis,cis-muconate => 2-Carboxy-2,5-dihydro-5-oxofuran-2-acetate. 2-Carboxy-2,5-dihydro-5-oxofuran-2-acetate <=> 3-Carboxy-cis,cis-muconate (R03307, EC 5.5.1.2). Catalysed by 3-carboxy-cis,cis-muconate cycloisomerase: ABM428_12485.
4-Hydroxybenzoate <=> 3,4-Dihydroxybenzoate. 4-Hydroxybenzoate + Oxygen + NADPH + H+ <=> 3,4-Dihydroxybenzoate + NADP+ + H2O (R01298, EC 1.14.13.2). Catalysed by p-hydroxybenzoate 3-monooxygenase: pobA (ABM428_03110).
3-Oxopimeloyl-CoA => Glutaryl-CoA. 3-Oxopimeloyl-CoA + CoA <=> Glutaryl-CoA + Acetyl-CoA (R05586, EC 2.3.1.16). Catalysed by acetyl-CoA acyltransferase: ABM428_16645.
Acetoacetyl-CoA => Acetyl-CoA. 2 Acetyl-CoA <=> CoA + Acetoacetyl-CoA (R00238, EC 2.3.1.16, 2.3.1.9). Catalysed by acetyl-CoA C-acetyltransferase: ABM428_12990, ABM428_14860; acetyl-CoA acyltransferase: ABM428_16645.
